A KEGG organism pathway
Organism: Thermosynechococcus sp. NK55 (Prokaryotes > Bacteria > Cyanobacteriota > Thermosynechococcus) (part 2 of 2)
Projected from a reference pathway through KEGG orthologs, so not all of it need apply to this organism.

Reaction sequence 12 (genes listed for only part of it)
6) Glutaryl-[acp] methyl ester => 3-Ketopimeloyl-[acp] methyl ester. Glutaryl-[acp] methyl ester + Malonyl-[acyl-carrier protein] <=> 3-Ketopimeloyl-[acp] methyl ester + CO2 + Acyl-carrier protein (R10119, EC 2.3.1.179). Catalysed by 3-oxoacyl-[acyl-carrier-protein] synthase II: fabB, fabF.
7) 3-Ketopimeloyl-[acp] methyl ester => 3-Hydroxypimeloyl-[acp] methyl ester. 3-Ketopimeloyl-[acp] methyl ester + NADPH + H+ <=> 3-Hydroxypimeloyl-[acp] methyl ester + NADP+ (R10120, EC 1.1.1.100). Catalysed by 3-oxoacyl-[acyl-carrier protein] reductase: fabG.
8) 3-Hydroxypimeloyl-[acp] methyl ester => Enoylpimeloyl-[acp] methyl ester. 3-Hydroxypimeloyl-[acp] methyl ester <=> Enoylpimeloyl-[acp] methyl ester + H2O (R10121, EC 4.2.1.59). Catalysed by 3-hydroxyacyl-[acyl-carrier-protein] dehydratase: fabZ.
9) Enoylpimeloyl-[acp] methyl ester => Pimeloyl-[acyl-carrier protein] methyl ester. Enoylpimeloyl-[acp] methyl ester + NADPH + H+ <=> Pimeloyl-[acyl-carrier protein] methyl ester + NADP+ (R10122, EC 1.3.1.10). Catalysed by enoyl-[acyl-carrier protein] reductase I: fabI.
10) Pimeloyl-[acyl-carrier protein] methyl ester => Pimeloyl-[acyl-carrier protein]. Reaction R09725. No gene is listed for this step.

Reaction sequence 13 (genes listed for only part of it)
1) L-Glutamyl-tRNA(Glu) => (S)-4-Amino-5-oxopentanoate. Reaction R04109 (hemA), as in step 2 of reaction sequence 1.
2) (S)-4-Amino-5-oxopentanoate => 5-Aminolevulinate. Reaction R02272 (hemL), as in step 3 of reaction sequence 1.
3) 5-Aminolevulinate => Porphobilinogen. Reaction R00036 (hemB), as in step 4 of reaction sequence 1.
4) Porphobilinogen => Hydroxymethylbilane. Reaction R00084 (hemC), as in step 5 of reaction sequence 1.
5) Hydroxymethylbilane => Uroporphyrinogen III. Reaction R03165 (cysG_hemD), as in step 6 of reaction sequence 1.
6) Uroporphyrinogen III => Coproporphyrinogen III. Reaction R03197 (hemE), as in step 7 of reaction sequence 1.
7) Coproporphyrinogen III => Coproporphyrin III. Coproporphyrinogen III + 3 Oxygen <=> Coproporphyrin III + 3 Hydrogen peroxide (R04178, EC 1.3.3.15). Catalysed by protoporphyrinogen/coproporphyrinogen III oxidase: hemY.
8) Coproporphyrin III => Fe-coproporphyrin III. Fe-coproporphyrin III + 2 H+ <=> Coproporphyrin III + Fe2+ (R11329, EC 4.99.1.9). Catalysed by protoporphyrin/coproporphyrin ferrochelatase: hemH.
9) Fe-coproporphyrin III => Heme. Reaction R11522. No gene is listed for this step.

Reaction sequence 14 (genes listed for only part of it)
1) Chorismate <=> Isochorismate (R01717, EC 5.4.4.2). Catalysed by menaquinone-specific isochorismate synthase: menF (NK55_03865).
2) Isochorismate => 2-Succinyl-5-enolpyruvyl-6-hydroxy-3-cyclohexene-1-carboxylate. Reaction R08165. No gene is listed for this step.
3) 2-Succinyl-5-enolpyruvyl-6-hydroxy-3-cyclohexene-1-carboxylate => (1R,6R)-6-Hydroxy-2-succinylcyclohexa-2,4-diene-1-carboxylate. Reaction R08166. No gene is listed for this step.
4) (1R,6R)-6-Hydroxy-2-succinylcyclohexa-2,4-diene-1-carboxylate => 2-Succinylbenzoate. 2-Succinylbenzoate + H2O <=> (1R,6R)-6-Hydroxy-2-succinylcyclohexa-2,4-diene-1-carboxylate (R04031, EC 4.2.1.113). Catalysed by o-succinylbenzoate synthase: menC (NK55_03505).
5) 2-Succinylbenzoate => 2-Succinylbenzoyl-CoA. ATP + 2-Succinylbenzoate + CoA <=> AMP + Diphosphate + 2-Succinylbenzoyl-CoA (R04030, EC 6.2.1.26). Catalysed by o-succinylbenzoate---CoA ligase: menE (NK55_03910).
6) 2-Succinylbenzoyl-CoA => 1,4-Dihydroxy-2-naphthoyl-CoA. 2-Succinylbenzoyl-CoA <=> 1,4-Dihydroxy-2-naphthoyl-CoA + H2O (R07263, EC 4.1.3.36). Catalysed by naphthoate synthase: menB (NK55_09105).
7) 1,4-Dihydroxy-2-naphthoyl-CoA => 1,4-Dihydroxy-2-naphthoate. 1,4-Dihydroxy-2-naphthoyl-CoA + H2O <=> 1,4-Dihydroxy-2-naphthoate + CoA (R07262, EC 3.1.2.28). Catalysed by 1,4-dihydroxy-2-naphthoyl-CoA hydrolase: dncH (NK55_08595).
8) 1,4-Dihydroxy-2-naphthoate => 2-Carboxy-1,4-naphthoquinone. Reaction R12254. No gene is listed for this step.
9) 2-Carboxy-1,4-naphthoquinone + Phytyl diphosphate => 2-Phytyl-1,4-naphthoquinone. Phytyl diphosphate + 2-Carboxy-1,4-naphthoquinone <=> 2-Phytyl-1,4-naphthoquinone + Diphosphate + CO2 (R12255, EC 2.5.1.130). Catalysed by 2-carboxy-1,4-naphthoquinone phytyltransferase: menA (NK55_07630).
10) 2-Phytyl-1,4-naphthoquinone => Demethylphylloquinol. 2-Phytyl-1,4-naphthoquinone + NADPH + H+ <=> Demethylphylloquinol + NADP+ (R11061, EC 1.6.5.12). Catalysed by demethylphylloquinone reductase: ndbB (NK55_02985).
11) Demethylphylloquinol => Phylloquinol. Demethylphylloquinol + S-Adenosyl-L-methionine <=> Phylloquinol + S-Adenosyl-L-homocysteine (R04994, EC 2.1.1.329). Catalysed by demethylphylloquinol methyltransferase: menG (NK55_08730).

Reaction sequence 15
1) L-Glutamine => Carbamoyl phosphate. 2 ATP + L-Glutamine + HCO3- + H2O <=> 2 ADP + Orthophosphate + L-Glutamate + Carbamoyl phosphate (R00575, EC 6.3.5.5). Catalysed by carbamoyl-phosphate synthase large subunit: carB (NK55_08940); carbamoyl-phosphate synthase small subunit: carA (NK55_10320).
2) Carbamoyl phosphate => N-Carbamoyl-L-aspartate. Carbamoyl phosphate + L-Aspartate <=> Orthophosphate + N-Carbamoyl-L-aspartate (R01397, EC 2.1.3.2). Catalysed by aspartate carbamoyltransferase catalytic subunit: pyrB (NK55_04430).
3) N-Carbamoyl-L-aspartate => (S)-Dihydroorotate. (S)-Dihydroorotate + H2O <=> N-Carbamoyl-L-aspartate (R01993, EC 3.5.2.3). Catalysed by dihydroorotase: NK55_01370, pyrC (NK55_04300).
4) (S)-Dihydroorotate => Orotate. (S)-Dihydroorotate + Quinone <=> Orotate + Hydroquinone (R01868, EC 1.3.5.2). Catalysed by dihydroorotate dehydrogenase: pyrD (NK55_11875).
5) Orotate + 5-Phospho-alpha-D-ribose 1-diphosphate => Orotidine 5'-phosphate. Orotidine 5'-phosphate + Diphosphate <=> Orotate + 5-Phospho-alpha-D-ribose 1-diphosphate (R01870, EC 2.4.2.10). Catalysed by orotate phosphoribosyltransferase: pyrE (NK55_05820).
6) Orotidine 5'-phosphate => UMP. Orotidine 5'-phosphate <=> UMP + CO2 (R00965, EC 4.1.1.23). Catalysed by orotidine-5'-phosphate decarboxylase: pyrF (NK55_09015).

Reaction sequence 16 (genes listed for only part of it)
1) Sulfur-carrier protein => Adenylyl-[sulfur-carrier protein]. Reaction R07459. No gene is listed for this step.
2) Adenylyl-[sulfur-carrier protein] => Thiocarboxy-[sulfur-carrier protein]. Reaction R07461. No gene is listed for this step.
3) New starting compound: Glycine => Iminoglycine. Glycine + Oxygen <=> Iminoglycine + Hydrogen peroxide (R07463, EC 1.4.3.19). Catalysed by glycine oxidase: thiO (NK55_08750).
4) 1-Deoxy-D-xylulose 5-phosphate + Iminoglycine + Thiocarboxy-[sulfur-carrier protein] => 2-[(2R,5Z)-2-Carboxy-4-methylthiazol-5(2H)-ylidene]ethyl phosphate. 1-Deoxy-D-xylulose 5-phosphate + Iminoglycine + Thiocarboxy-[sulfur-carrier protein] <=> 2-[(2R,5Z)-2-Carboxy-4-methylthiazol-5(2H)-ylidene]ethyl phosphate + Sulfur-carrier protein + 2 H2O (R10247, EC 2.8.1.10). Catalysed by thiazole synthase: thiG (NK55_09540).
5) 2-[(2R,5Z)-2-Carboxy-4-methylthiazol-5(2H)-ylidene]ethyl phosphate => 2-(2-Carboxy-4-methylthiazol-5-yl)ethyl phosphate. Reaction R09977. No gene is listed for this step.
6) New starting compound: Aminoimidazole ribotide => 4-Amino-2-methyl-5-(phosphooxymethyl)pyrimidine. Aminoimidazole ribotide + S-Adenosyl-L-methionine <=> 4-Amino-2-methyl-5-(phosphooxymethyl)pyrimidine + 5'-Deoxyadenosine + L-Methionine + Formate + CO (R03472, EC 4.1.99.17). Catalysed by phosphomethylpyrimidine synthase: thiC (NK55_00395).
7) 4-Amino-2-methyl-5-(phosphooxymethyl)pyrimidine => 4-Amino-5-hydroxymethyl-2-methylpyrimidine diphosphate. Reaction R04509. No gene is listed for this step.
8) 4-Amino-5-hydroxymethyl-2-methylpyrimidine diphosphate + 2-(2-Carboxy-4-methylthiazol-5-yl)ethyl phosphate => Thiamin monophosphate. 4-Amino-5-hydroxymethyl-2-methylpyrimidine diphosphate + 2-(2-Carboxy-4-methylthiazol-5-yl)ethyl phosphate <=> Thiamin monophosphate + Diphosphate + CO2 (R10712, EC 2.5.1.3). Catalysed by thiamine-phosphate pyrophosphorylase: thiE (NK55_06430).
9) Thiamin monophosphate => Thiamin diphosphate. ATP + Thiamin monophosphate <=> ADP + Thiamin diphosphate (R00617, EC 2.7.4.16). Catalysed by thiamine-monophosphate kinase: thiL (NK55_08765).

Reaction sequence 17 (genes listed for only part of it)
1) GTP => (8S)-3',8-Cyclo-7,8-dihydroguanosine 5'-triphosphate. GTP + S-Adenosyl-L-methionine + Reduced acceptor <=> (8S)-3',8-Cyclo-7,8-dihydroguanosine 5'-triphosphate + 5'-Deoxyadenosine + L-Methionine + Acceptor (R09394, EC 4.1.99.22). Catalysed by GTP 3',8-cyclase: moaA (NK55_02280).
2) (8S)-3',8-Cyclo-7,8-dihydroguanosine 5'-triphosphate => Precursor Z. (8S)-3',8-Cyclo-7,8-dihydroguanosine 5'-triphosphate + H2O <=> Precursor Z + Diphosphate (R11372, EC 4.6.1.17). Catalysed by cyclic pyranopterin monophosphate synthase: moaC_MobA (NK55_02275).
3) Precursor Z => Molybdopterin. Precursor Z + 2 Thiocarboxy-[sulfur-carrier protein] <=> Molybdopterin + 2 Sulfur-carrier protein (R09395, EC 2.8.1.12). Catalysed by molybdopterin synthase catalytic subunit: moaE (NK55_02265).
4) Molybdopterin => Adenylated molybdopterin. Reaction R09726. No gene is listed for this step.
5) Adenylated molybdopterin => Molybdoenzyme molybdenum cofactor. Adenylated molybdopterin + Molybdate <=> Molybdoenzyme molybdenum cofactor + AMP + H2O (R09735, EC 2.10.1.1). Catalysed by molybdopterin molybdotransferase: moeA (NK55_02285).

Reaction sequence 18 (genes listed for only part of it)
1) Tetrahydrofolate => 5,10-Methylenetetrahydrofolate. 5,10-Methylenetetrahydrofolate + Glycine + H2O <=> Tetrahydrofolate + L-Serine (R00945, EC 2.1.2.1). Catalysed by glycine hydroxymethyltransferase: glyA (NK55_07305).
2) 5,10-Methylenetetrahydrofolate <=> 5,10-Methenyltetrahydrofolate. 5,10-Methylenetetrahydrofolate + NADP+ <=> 5,10-Methenyltetrahydrofolate + NADPH (R01220, EC 1.5.1.5). Catalysed by methylenetetrahydrofolate dehydrogenase (NADP+) / methenyltetrahydrofolate cyclohydrolase: folD (NK55_09390).
3) 5,10-Methenyltetrahydrofolate <=> 10-Formyltetrahydrofolate. 5,10-Methenyltetrahydrofolate + H2O <=> 10-Formyltetrahydrofolate + H+ (R01655, EC 3.5.4.9). Catalysed by methylenetetrahydrofolate dehydrogenase (NADP+) / methenyltetrahydrofolate cyclohydrolase: folD.
4) 10-Formyltetrahydrofolate => Tetrahydrofolate. Reaction R00943. No gene is listed for this step.

Reaction sequence 19 (genes listed for only part of it)
1) L-Valine <=> 3-Methyl-2-oxobutanoic acid. L-Valine + 2-Oxoglutarate <=> 3-Methyl-2-oxobutanoic acid + L-Glutamate (R01214, EC 2.6.1.42). Catalysed by branched-chain amino acid aminotransferase: ilvE (NK55_02760), NK55_08215.
2) 3-Methyl-2-oxobutanoic acid => 2-Dehydropantoate. 5,10-Methylenetetrahydrofolate + 3-Methyl-2-oxobutanoic acid + H2O <=> Tetrahydrofolate + 2-Dehydropantoate (R01226, EC 2.1.2.11). Catalysed by 3-methyl-2-oxobutanoate hydroxymethyltransferase: panB (NK55_00660).
3) 2-Dehydropantoate => (R)-Pantoate. Reaction R02472. No gene is listed for this step.
4) New starting compound: L-Aspartate => beta-Alanine. Reaction R00489. No gene is listed for this step.
5) (R)-Pantoate + beta-Alanine => Pantothenate. ATP + (R)-Pantoate + beta-Alanine <=> AMP + Diphosphate + Pantothenate (R02473, EC 6.3.2.1). Catalysed by pantoate ligase / CMP/dCMP kinase: panC (NK55_00740).

Further reactions
- Chorismate <=> 4-Hydroxybenzoate. 4-Hydroxybenzoate + Pyruvate <=> Chorismate (R01302, EC 4.1.3.40). Catalysed by chorismate lyase: ycf21 (NK55_04450).
- 4-Hydroxybenzoate + all-trans-Polyprenyl diphosphate => 4-Hydroxy-3-polyprenylbenzoate. all-trans-Polyprenyl diphosphate + 4-Hydroxybenzoate <=> 4-Hydroxy-3-polyprenylbenzoate + Diphosphate (R05000, EC 2.5.1.39). Catalysed by 4-hydroxybenzoate polyprenyltransferase: plqA (NK55_06845).
- 4-Hydroxy-3-polyprenylbenzoate => 2-Polyprenylphenol. 2-Polyprenylphenol + CO2 <=> 4-Hydroxy-3-polyprenylbenzoate (R04985, EC 4.1.1.98). Catalysed by 4-hydroxy-3-polyprenylbenzoate decarboxylase: ubiD (NK55_07750); flavin prenyltransferase: ubiX (NK55_02000).
- 2-Polyprenyl-6-methoxyphenol => 2-Methoxy-6-all-trans-polyprenyl-1,4-benzoquinol. 2-Polyprenyl-6-methoxyphenol + Oxygen <=> 2-Methoxy-6-all-trans-polyprenyl-1,4-benzoquinol + H2O (R12658, EC 1.14.13.-). Catalysed by 2-octaprenyl-6-methoxyphenol hydroxylase: ubiH (NK55_08040).
- D-Mannose 1-phosphate => GDP-mannose. GTP + D-Mannose 1-phosphate <=> Diphosphate + GDP-mannose (R00885, EC 2.7.7.13). Catalysed by mannose-1-phosphate guanylyltransferase: NK55_00035.
- 7,8-Dihydroneopterin => 6-(Hydroxymethyl)-7,8-dihydropterin. 7,8-Dihydroneopterin <=> Glycolaldehyde + 6-(Hydroxymethyl)-7,8-dihydropterin (R03504, EC 4.1.2.25). Catalysed by 7,8-dihydroneopterin aldolase/epimerase/oxygenase: folB (NK55_10260).
- 6-(Hydroxymethyl)-7,8-dihydropterin => Dihydropteroate. 6-(Hydroxymethyl)-7,8-dihydropterin + 4-Aminobenzoate <=> Dihydropteroate + H2O (R03066, EC 2.5.1.15). Catalysed by dihydropteroate synthase: folP (NK55_04240).
- 6-Hydroxymethyl-7,8-dihydropterin diphosphate => Dihydropteroate. 6-Hydroxymethyl-7,8-dihydropterin diphosphate + 4-Aminobenzoate <=> Diphosphate + Dihydropteroate (R03067, EC 2.5.1.15). Catalysed by dihydropteroate synthase: folP.
- Dihydropteroate => Dihydrofolate. ATP + Dihydropteroate + L-Glutamate <=> ADP + Orthophosphate + Dihydrofolate (R02237, EC 6.3.2.12, 6.3.2.17). Catalysed by dihydrofolate synthase / folylpolyglutamate synthase: folC (NK55_01080).
- UDP-glucose => UDP-glucuronate. UDP-glucose + H2O + 2 NAD+ <=> UDP-glucuronate + 2 NADH + 2 H+ (R00286, EC 1.1.1.22). Catalysed by UDPglucose 6-dehydrogenase: ugdH (NK55_01380).
- 3-Amino-2-oxopropyl phosphate => Pyridoxine phosphate. 3-Amino-2-oxopropyl phosphate + 1-Deoxy-D-xylulose 5-phosphate <=> Pyridoxine phosphate + Orthophosphate + 2 H2O (R05838, EC 2.6.99.2). Catalysed by pyridoxine 5-phosphate synthase: pdxJ (NK55_10770).
- Pyridoxine phosphate => Pyridoxal phosphate. Pyridoxine phosphate + Oxygen <=> Hydrogen peroxide + Pyridoxal phosphate (R00278, EC 1.4.3.5). Catalysed by pyridoxamine 5'-phosphate oxidase: pdxH (NK55_00410).
- 5-Amino-6-(1-D-ribitylamino)uracil => 5-Amino-5-(4-hydroxybenzyl)-6-(D-ribitylimino)-5,6-dihydrouracil. 5-Amino-6-(1-D-ribitylamino)uracil + L-Tyrosine + S-Adenosyl-L-methionine <=> 5-Amino-5-(4-hydroxybenzyl)-6-(D-ribitylimino)-5,6-dihydrouracil + Iminoglycine + L-Methionine + 5'-Deoxyadenosine (R12161, EC 2.5.1.147). Catalysed by 5-amino-6-(D-ribitylamino)uracil---L-tyrosine 4-hydroxyphenyl transferase: cofH (NK55_04740).
- 5-Amino-5-(4-hydroxybenzyl)-6-(D-ribitylimino)-5,6-dihydrouracil => 7,8-Didemethyl-8-hydroxy-5-deazariboflavin. 5-Amino-5-(4-hydroxybenzyl)-6-(D-ribitylimino)-5,6-dihydrouracil + S-Adenosyl-L-methionine <=> 7,8-Didemethyl-8-hydroxy-5-deazariboflavin + Ammonia + L-Methionine + 5'-Deoxyadenosine (R12162, EC 4.3.1.32). Catalysed by 7,8-didemethyl-8-hydroxy-5-deazariboflavin synthase: cofG (NK55_04200).
- (2R)-O-Phospho-3-sulfolactate => (2R)-3-Sulfolactate. (2R)-O-Phospho-3-sulfolactate + H2O <=> (2R)-3-Sulfolactate + Orthophosphate (R05789, EC 3.1.3.71). Catalysed by 2-phosphosulfolactate phosphatase: comB (NK55_06840).
- 8-Amino-7-(carboxyamino)nonanoate => Dethiobiotin. 8-Amino-7-(carboxyamino)nonanoate + ATP <=> Dethiobiotin + ADP + Orthophosphate (R12934, EC 6.3.3.3). Catalysed by dethiobiotin synthetase: bioD.
- gamma-L-Glutamyl-L-cysteine => Glutathione. ATP + gamma-L-Glutamyl-L-cysteine + Glycine <=> ADP + Orthophosphate + Glutathione (R00497, EC 6.3.2.3). Catalysed by glutathione synthase: gshB (NK55_11115).
- 2-Methyl-6-solanyl-1,4-benzoquinol => Plastoquinol-9. S-Adenosyl-L-methionine + 2-Methyl-6-solanyl-1,4-benzoquinol <=> S-Adenosyl-L-homocysteine + Plastoquinol-9 (R10709, EC 2.1.1.295). Catalysed by MPBQ/MSBQ methyltransferase: vte3 (NK55_05270).
- Chorismate => 4-Amino-4-deoxychorismate. Chorismate + L-Glutamine <=> 4-Amino-4-deoxychorismate + L-Glutamate (R01716, EC 2.6.1.85). Catalysed by para-aminobenzoate synthetase component I: pabB (NK55_00625).
- 2-Methyl-6-phytylquinol => 2,3-Dimethyl-5-phytylquinol. 2-Methyl-6-phytylquinol + S-Adenosyl-L-methionine <=> 2,3-Dimethyl-5-phytylquinol + S-Adenosyl-L-homocysteine (R07501, EC 2.1.1.295). Catalysed by MPBQ/MSBQ methyltransferase: vte3.
- Heme => Heme O. Heme + H2O + trans,trans-Farnesyl diphosphate <=> Heme O + Diphosphate (R07411, EC 2.5.1.141). Catalysed by heme o synthase: ctaB (NK55_06130).
- Heme O => Heme A. Heme O + H2O + 2 Acceptor <=> Heme A + 2 Reduced acceptor (R07412, EC 1.17.99.9). Catalysed by heme a synthase: ctaA1 (NK55_06135).
- GTP => 7,8-Dihydroneopterin 3'-triphosphate. GTP + H2O <=> 7,8-Dihydroneopterin 3'-triphosphate + Formate (R00424, EC 3.5.4.16). Catalysed by GTP cyclohydrolase IA: folE (NK55_03205).
- 7,8-Dihydroneopterin 3'-triphosphate => 6-Pyruvoyltetrahydropterin. 7,8-Dihydroneopterin 3'-triphosphate <=> 6-Pyruvoyltetrahydropterin + Triphosphate (R04286, EC 4.2.3.12). Catalysed by 6-pyruvoyltetrahydropterin/6-carboxytetrahydropterin synthase: queD (NK55_01685).
- 4-Methyl-5-(2-phosphooxyethyl)thiazole + 4-Amino-5-hydroxymethyl-2-methylpyrimidine diphosphate => Thiamin monophosphate. 4-Amino-5-hydroxymethyl-2-methylpyrimidine diphosphate + 4-Methyl-5-(2-phosphooxyethyl)thiazole <=> Diphosphate + Thiamin monophosphate (R03223, EC 2.5.1.3). Catalysed by thiamine-phosphate pyrophosphorylase: thiE.
- NAD+ => NADP+. ATP + NAD+ <=> ADP + NADP+ (R00104, EC 2.7.1.23). Catalysed by NAD+ kinase: ppnK-1 (NK55_08575), ppnK-2 (NK55_10865).
- Tetrahydrofolate <=> THF-L-glutamate. ATP + Tetrahydrofolate + L-Glutamate <=> ADP + Orthophosphate + THF-L-glutamate (R00942, EC 6.3.2.17). Catalysed by dihydrofolate synthase / folylpolyglutamate synthase: folC.
- UDP-glucuronate <=> UDP-D-galacturonate (R01385, EC 5.1.3.6). Catalysed by UDP-glucuronate 4-epimerase: NK55_03805.
- Enzyme N6-(dihydrolipoyl)lysine <=> Enzyme N6-(lipoyl)lysine. Enzyme N6-(dihydrolipoyl)lysine + NAD+ <=> Enzyme N6-(lipoyl)lysine + NADH + H+ (R07618, EC 1.8.1.4). Catalysed by dihydrolipoyl dehydrogenase: lpdA (NK55_10915).
- L-Methionine => S-Adenosyl-L-methionine. Orthophosphate + Diphosphate + S-Adenosyl-L-methionine <=> ATP + L-Methionine + H2O (R00177, EC 2.5.1.6). Catalysed by S-adenosylmethionine synthetase: metK (NK55_11450).
- Nicotinate => Nicotinate D-ribonucleotide. Nicotinate D-ribonucleotide + Diphosphate + ADP + Orthophosphate <=> Nicotinate + 5-Phospho-alpha-D-ribose 1-diphosphate + ATP + H2O + H+ (R01724, EC 6.3.4.21). Catalysed by nicotinate phosphoribosyltransferase: pncB (NK55_03510).
- Cob(I)alamin => Cobamide coenzyme. ATP + Cob(I)alamin <=> Triphosphate + Cobamide coenzyme (R01492, EC 2.5.1.17). Catalysed by cob(I)alamin adenosyltransferase: NK55_11155; cob(I)alamin adenosyltransferase: btuR-1, btuR-2.
- L-Cysteine => [Enzyme]-S-sulfanylcysteine. [Enzyme]-cysteine + L-Cysteine <=> [Enzyme]-S-sulfanylcysteine + L-Alanine (R07460, EC 2.8.1.7). Catalysed by cysteine desulfurase: iscS1 (NK55_09790), iscS2 (NK55_11140).
- Octanoic acid => [Lipoyl-carrier protein E2]-N6-octanoyl-L-lysine. ATP + Octanoic acid + Lipoyl-carrier protein E2 <=> [Lipoyl-carrier protein E2]-N6-octanoyl-L-lysine + AMP + Diphosphate (R12429, EC 6.3.1.20). Catalysed by lipoate---protein ligase: lplA (NK55_00910).
- THF-polyglutamate <=> THF-polyglutamate. ATP + THF-polyglutamate(n) + L-Glutamate <=> ADP + Orthophosphate + THF-polyglutamate(n+1) (R04241, EC 6.3.2.17). Catalysed by dihydrofolate synthase / folylpolyglutamate synthase: folC.

Other genes on the map
- folK (NK55_01145): 2-amino-4-hydroxy-6-hydroxymethyldihydropteridine pyrophosphokinase FolK [K00950; EC 2.7.6.3]

Name of this pathway: Biosynthesis of cofactors - Thermosynechococcus sp. NK55
KEGG pathway thn01240

Modules complete in this genome
- Adenine ribonucleotide biosynthesis, IMP => ADP,ATP (M00049)
- Pyrimidine ribonucleotide biosynthesis, UMP => UDP/UTP,CDP/CTP (M00052)
- NAD biosynthesis, aspartate => quinolinate => NAD (M00115)
- Coenzyme A biosynthesis, pantothenate => CoA (M00120)
- Heme biosynthesis, plants and bacteria, glutamate => heme (M00121)
- Biotin biosynthesis, pimeloyl-ACP/CoA => biotin (M00123)
- Lipoic acid biosynthesis, plants and bacteria, octanoyl-ACP => dihydrolipoyl-E2/H (M00881)
